Valine, leucine, and isoleucine metabolism in Homo sapiens
Subsystem of smallmodel (opencobra/cobratoolbox), a genome-scale metabolic model of Homo sapiens. It holds 36 reactions and 34 genes.

reaction | equation | compartment | EC | gene rule | PMID
2-Methylpropanoyl Coenzyme A:Enzyme N6- (Dihydrolipoyl)Lysine S- (2-Methylpropanoyl)Transferase Valine, Leucine And Isoleucine Degradation | CoA + S-(2-Methylpropanoyl)-dihydrolipoamide -> Isobutyryl-CoA + Dihydrolipoamide | mitochondrion | - | DBT | -
Acyl Coenzyme A Dehydrogenase (Isobutyryl Coenzyme A), Mitochondrial | FAD + Isobutyryl-CoA -> FADH2 + 2-Methylprop-2-enoyl-CoA | mitochondrion | 1.3.8, 1.3.99.3 | ACADM or ACAD8 | -
3-Hydroxyacyl Coenzyme A Dehydratase (3-Hydroxyisobutyryl Coenzyme A), Mitochondrial | H2O + 2-Methylprop-2-enoyl-CoA <-> (S)-3-Hydroxyisobutyryl-CoA | mitochondrion | 4.2.1.17 | ECHS1 or (HADHA and HADHB) | -
3-Hydroxyisobutyryl Coenzyme A Hydrolase, Mitochondrial | H2O + (S)-3-Hydroxyisobutyryl-CoA -> CoA + 3-Hydroxy-2-methylpropanoate | mitochondrion | 3.1.2.4 | - | -
3-Hydroxyisobutyrate Dehydrogenase, Mitochondrial | NAD+ + 3-Hydroxy-2-methylpropanoate <-> NADH + 2-Methyl-3-oxopropanoate | mitochondrion | 1.1.1.31 | HIBADH | -
L-3-Aminoisobutyrate Transaminase, Mitochondrial | 2-Methyl-3-oxopropanoate + L-Glutamate <-> 2-Oxoglutarate + L-3-Amino-isobutanoate | mitochondrion | 2.6.1.40 | ABAT or ABAT | -
Isoleucine Transaminase, Mitochondrial | 2-Oxoglutarate + L-Isoleucine <-> L-Glutamate + (S)-3-Methyl-2-oxopentanoate | mitochondrion | 2.6.1.42 | BCAT2 | -
2-Oxoisovalerate Dehydrogenase (Acylating | NAD+ + CoA + (S)-3-Methyl-2-oxopentanoate -> NADH + CO2 + 2-Methylbutanoyl-CoA | mitochondrion | 1.2.1, 1.2.1.25 | (DBT) and (BCKDHB and BCKDHA) and (DLD) or (DBT) and (DLD) and (BCKDHB and BCKDHA) | -
Acyl Coenzyme A Dehydrogenase (2-Methylbutanoyl Coenzyme A), Mitochondrial | 2-Methylbutanoyl-CoA + FAD -> Trans-2-Methylbut-2-enoyl-CoA + FADH2 | mitochondrion | 1.3.99.3 | ACADSB or ACADM | -
2-Methylprop-2-Enoyl Coenzyme A (2-Methylbut-2-Enoyl Coenzyme A), Mitochondrial | H2O + Trans-2-Methylbut-2-enoyl-CoA <-> (S)-3-Hydroxy-2-methylbutyryl-CoA | mitochondrion | 4.2.1.17 | ECHS1 or (HADHA and HADHB) | -
3-Hydroxyacyl Coenzyme A Dehydrogenase (2-Methylacetoacetyl Coenzyme A), Mitochondrial | NAD+ + (S)-3-Hydroxy-2-methylbutyryl-CoA <-> NADH + 2-Methyl-3-acetoacetyl-CoA | mitochondrion | 1.1.1.178, 1.1.1.35 | HSD17B10 or EHHADH or HADH | -
Acetyl Coenzyme A C-Acetyltransferase, Mitochondrial | CoA + 2-Methyl-3-acetoacetyl-CoA <-> Acetyl-CoA + Propanoyl-CoA | mitochondrion | 2.3.1.16, 2.3.1.9 | ACAT1 or HADHB or ACAA2 | -
Acetylation of Isoleucine | Acetyl-CoA + L-Isoleucine -> CoA + Acetyl Isoleucine (Chemspider Id: 9964364) | mitochondrion | - | - | -
Acetylation of Leucine | Acetyl-CoA + L-Leucine -> CoA + N-Acetylleucine | mitochondrion | - | - | -
Formation of 2-Methyl-3-Hydroxy-Butyrate | H2O + (S)-3-Hydroxy-2-methylbutyryl-CoA -> CoA + 2-Methyl-3-Hydroxy-Butyrate | mitochondrion | - | - | -
(S)-2-Methylbutanoyl Coenzyme A:Acceptor 2, 3-Oxidoreductase Valine, Leucine And Isoleucine Degradation | 2-Methylbutanoyl-CoA + Ubiquinone-10 -> Trans-2-Methylbut-2-enoyl-CoA + Ubiquinol-10 | mitochondrion | - | (ACADM and ACADSB) or (ACADSB and ACADS) | -
Leucine Transaminase, Mitochondrial | 2-Oxoglutarate + L-Leucine <-> L-Glutamate + 4-Methyl-2-oxopentanoate | mitochondrion | 2.6.1.42, 2.6.1.6, 2.6.1.67 | BCAT2 | -
2-Oxoisovalerate Dehydrogenase (Acylating | NAD+ + CoA + 4-Methyl-2-oxopentanoate -> NADH + CO2 + Isovaleryl-CoA | mitochondrion | 1.2.1, 1.2.1.25 | (DBT) and (BCKDHB and BCKDHA) and (DLD) or (DBT) and (DLD) and (BCKDHB and BCKDHA) | -
Acyl Coenzyme A Dehydrogenase (Isovaleryl Coenzyme A), Mitochondrial | FAD + Isovaleryl-CoA -> FADH2 + 3-Methylbut-2-enoyl-CoA | mitochondrion | 1.3.8.4, 1.3.8.7, 1.3.99.10 | IVD | -
Methylcrotonoyl Coenzyme A Carboxylase, Mitochondrial | ATP + Bicarbonate + 3-Methylbut-2-enoyl-CoA -> ADP + Phosphate + 3-Methylglutaconyl-CoA | mitochondrion | 6.4.1.4 | MCCC1 and MCCC2 | -
Methylglutaconyl Coenzyme A Hydratase (Reversible), Mitochondrial | H2O + 3-Methylglutaconyl-CoA <-> Hydroxymethylglutaryl CoA | mitochondrion | 4.2.1.18 | AUH | -
Formation of 3-Methyl-Glutaconate | H2O + 3-Methylglutaconyl-CoA -> CoA + 3-Methyl-Glutaconate | mitochondrion | - | - | -
3-Methylbutanoyl Coenzyme A: (Acceptor) 2, 3-Oxidoreductase Valine, Leucine And Isoleucine Degradation | Isovaleryl-CoA + Ubiquinone-10 -> 3-Methylbut-2-enoyl-CoA + Ubiquinol-10 | mitochondrion | - | ACADM or IVD | -
Valine Transaminase, Mitochondiral | 2-Oxoglutarate + L-Valine <-> L-Glutamate + 3-Methyl-2-oxobutanoate | mitochondrion | - | BCAT2 | -
2-Oxoisovalerate Dehydrogenase (Acylating | NAD+ + CoA + 3-Methyl-2-oxobutanoate -> NADH + CO2 + Isobutyryl-CoA | mitochondrion | 1.2.1.25 | (DBT) and (BCKDHB and BCKDHA) and (DLD) or (DBT) and (DLD) and (BCKDHB and BCKDHA) | -
2-Methylpropanoyl Coenzyme A:Oxygen 2, 3-Oxidoreductase Valine, Leucine And Isoleucine Degradation | Isobutyryl-CoA + Ubiquinone-10 -> 2-Methylprop-2-enoyl-CoA + Ubiquinol-10 | mitochondrion | - | ACADS | -
(S)-3-Hydroxyisobutyryl Coenzyme A Hydro-Lyase Valine, Leucine And Isoleucine Degradation | H2O + 2-Methylprop-2-enoyl-CoA -> 3-Hydroxyisobutyryl Coenzyme A | mitochondrion | - | HADHA and EHHADH and ECHS1 | -
Methylmalonate-Semialdehyde Dehydrogenase | NAD+ + CoA + 2-Methyl-3-oxopropanoate -> NADH + CO2 + Propanoyl-CoA | mitochondrion | 1.2.1.27 | ALDH6A1 | -
Malonate-Semialdehyde Dehydrogenase (Acetylating), Mitochondrial | NAD+ + CoA + 2-Methyl-3-oxopropanoate -> NADH + mmcoa_R | mitochondrion | 1.2.1.18 | - | -
Methylmalonyl Coenzyme A Epimerase/Racemase | mmcoa_R <-> mmcoa_S | mitochondrion | 5.1.99.1 | MCEE | -
Methylmalonyl Coenzyme A Decarboxylase, Mitochondrial | mmcoa_S -> CO2 + Propanoyl-CoA | mitochondrion | 4.1.1.41, 4.1.1.9 | MLYCD | -
(S)-Methylmalonyl Coenzyme A Hydrolase | H2O + mmcoa_S <-> CoA + Methylmalonate | mitochondrion | 3.1.2.17 | - | -
(S)-Methylmalonate Semialdehyde:NAD+ Oxidoreductase Valine, Leucine And Isoleucine Degradation | H2O + NAD+ + 2-Methyl-3-oxopropanoate <-> NADH + Methylmalonate | mitochondrion | 1.2.1.3 | ALDH3A2 or ALDH2 or ALDH1B1 or ALDH9A1 or ALDH7A1 | -
Methylmalonyl Coenzyme A Mutase | mmcoa_R <-> Succinyl-CoA | mitochondrion | 5.4.99.2 | MMUT | -
3-Oxoacid Coa-Transferase | Acetoacetate + Succinyl-CoA -> Acetoacetyl-CoA + Succinate | mitochondrion | 2.8.3.5 | OXCT1 or OXCT2 | -
Formation of 3-Hydroxy-Isovalerate | H2O + 3-Hydroxyisovaleryl Coenzyme A -> CoA + 3-Hydroxyisovaleric Acid | mitochondrion | - | - | -